One subsystem of Path2Models BMID000000140732, a genome-scale metabolic model of Methanococcus maripaludis (strain C5 / ATCC BAA-1333): 5 reactions and 8 genes.
The model assigns no subsystems; reactions are grouped by the KEGG pathway of their KEGG reaction, so a group may be only a fragment of its pathway. Arrows are two-way because the pipeline did not curate directions.

1. Propionyladenylate:CoA propionyltransferase, EC 6.2.1.1, 6.2.1.17
   H(+) + AMP + propionyl-CoA(4-) ⇌ CoA + propanoyl-AMP(1-)  (intracellular)
   Genes: MMARC5_RS01625 or acs

2. ATP:propanoate adenylyltransferase, EC 2.8.3.1, 6.2.1.1, 6.2.1.17
   H(+) + ATP + propionate ⇌ diphosphate(3-) + propanoyl-AMP(1-)  (intracellular)
   Genes: MMARC5_RS01625 or acs

3. 2-oxobutanoate:ferredoxin 2-oxidoreductase (CoA-propanoylating), EC 1.2.7.1, 1.2.7.2
   2 H(+) + CO(2) + 2 reduced ferredoxin + propionyl-CoA(4-) ⇌ CoA + 2-oxobutanoate + 2 oxidized ferredoxin  (intracellular)
   Genes: MMARC5_RS00365 or porD or porA or porB

4. Succinate:CoA ligase (ADP-forming), EC 6.2.1.4, 6.2.1.5
   ADP + phosphate + succinyl-CoA(5-) ⇌ CoA + succinate(2-) + ATP  (intracellular)
   Genes: sucC or sucD

5. Succinate:CoA ligase (GDP-forming), EC 6.2.1.4
   H(+) + CoA + succinate(2-) + GTP ⇌ GDP(2-) + phosphate + succinyl-CoA(5-)  (intracellular)
   Genes: sucC or sucD

Genes: sucC, sucD, MMARC5_RS01625, acs, MMARC5_RS00365, porD, porA, porB

Subsystem: Propanoate metabolism